One subsystem of iECSE_1348 (pascalaldo/bigg_models_data), a genome-scale metabolic model of an organism or community that the file does not name: 12 reactions and 13 genes.
The model file names no subsystems; reactions are grouped by the subsystem or pathway that their identifiers have in BiGG, VMH, KEGG or MetaCyc, so a group may be only a fragment of its pathway.

1. glucose 6-phosphate dehydrogenase, EC 1.1.1.363, 1.1.1.49
   D-Glucose 6-phosphate + NADP+ <=> 6-phospho-D-glucono-1,5-lactone + H+ + NADPH  (cytosol)
   Genes: ECSE_2027

2. 6-phosphogluconolactonase, EC 3.1.1.31
   6-phospho-D-glucono-1,5-lactone + H2O => 6-Phospho-D-gluconate + H+  (cytosol)
   Genes: ECSE_0820

3. 6-phosphogluconate dehydratase, EC 4.2.1.12
   6-Phospho-D-gluconate => 2-Dehydro-3-deoxy-D-gluconate 6-phosphate + H2O  (cytosol)
   Genes: ECSE_2026

4. 2-dehydro-3-deoxy-phosphogluconate aldolase, EC 4.1.2.14, 4.1.2.55
   2-Dehydro-3-deoxy-D-gluconate 6-phosphate => Glyceraldehyde 3-phosphate + Pyruvate  (cytosol)
   Genes: ECSE_2025

5. transaldolase, EC 2.2.1.2
   Glyceraldehyde 3-phosphate + Sedoheptulose 7-phosphate <=> D-Erythrose 4-phosphate + D-Fructose 6-phosphate  (cytosol)
   Genes: ECSE_2745 or ECSE_0008

6. Sedoheptulose 1,7-bisphosphate D-glyceraldehyde-3-phosphate-lyase, EC 4.1.2, 4.1.2.13
   Sedoheptulose 1,7-bisphosphate <=> Dihydroxyacetone phosphate + D-Erythrose 4-phosphate  (cytosol)
   Genes: ECSE_3189

7. transketolase, EC 2.2.1.1
   D-Erythrose 4-phosphate + D-Xylulose 5-phosphate <=> D-Fructose 6-phosphate + Glyceraldehyde 3-phosphate  (cytosol)
   Genes: ECSE_2746

8. transketolase, EC 2.2.1.1
   alpha-D-Ribose 5-phosphate + D-Xylulose 5-phosphate <=> Glyceraldehyde 3-phosphate + Sedoheptulose 7-phosphate  (cytosol)
   Genes: ECSE_2746

9. phosphofructokinase (s7p), EC 2.7.1, 2.7.1.11
   ATP + Sedoheptulose 7-phosphate => ADP + H+ + Sedoheptulose 1,7-bisphosphate  (cytosol)
   Genes: ECSE_4204

10. phosphogluconate dehydrogenase, EC 1.1.1.351, 1.1.1.44
   6-Phospho-D-gluconate + NADP+ => CO2 + NADPH + D-Ribulose 5-phosphate  (cytosol)
   Genes: ECSE_2303

11. ribulose 5-phosphate 3-epimerase, EC 5.1.3.1
   D-Ribulose 5-phosphate <=> D-Xylulose 5-phosphate  (cytosol)
   Genes: ECSE_3647

12. ribose-5-phosphate isomerase, EC 5.3.1.6
   alpha-D-Ribose 5-phosphate <=> D-Ribulose 5-phosphate  (cytosol)
   Genes: ECSE_3176 or ECSE_4388

Genes: ECSE_2025, ECSE_2026, ECSE_3189, ECSE_2027, ECSE_2303, ECSE_4204, ECSE_0820, ECSE_3647, ECSE_3176, ECSE_4388, ECSE_2745, ECSE_0008, ECSE_2746

Subsystem: Pentose phosphate pathway